Cardiolipin Biosynthesis CL(22:5(7Z,10Z,13Z,16Z,19Z)/16:1(9Z)/18:1(9Z)/18:0) (SMP0689917)

Organism: Rattus norvegicus
Category: Metabolite Pathway / Metabolic
Propagated by homology from SMP0236981

Summary:
Cardiolipin (CL) is an important component of the inner mitochondrial membrane where it constitutes about 20% of the total lipid composition. It is essential for the optimal function of numerous enzymes that are involved in mitochondrial energy metabolism (Wikipedia). Cardiolipin biosynthesis occurs mainly in the mitochondria, but there also exists an alternative synthesis route for CDP-diacylglycerol that takes place in the endoplasmic reticulum. This second route may supplement this pathway. All membrane-localized enzymes are coloured dark green in the image. First, dihydroxyacetone phosphate (or glycerone phosphate) from glycolysis is used by the cytosolic enzyme glycerol-3-phosphate dehydrogenase [NAD(+)] to synthesize sn-glycerol 3-phosphate. Second, the mitochondrial outer membrane enzyme glycerol-3-phosphate acyltransferase esterifies an acyl-group to the sn-1 position of sn-glycerol 3-phosphate to form 1-acyl-sn-glycerol 3-phosphate (lysophosphatidic acid or LPA). Third, the enzyme 1-acyl-sn-glycerol-3-phosphate acyltransferase converts LPA into phosphatidic acid (PA or 1,2-diacyl-sn-glycerol 3-phosphate) by esterifying an acyl-group to the sn-2 position of the glycerol backbone. PA is then transferred to the inner mitochondrial membrane to continue cardiolipin synthesis. Fourth, magnesium-dependent phosphatidate cytidylyltransferase catalyzes the conversion of PA into CDP-diacylglycerol. Fifth, CDP-diacylglycerol--glycerol-3-phosphate 3-phosphatidyltransferase synthesizes phosphatidylglycerophosphate (PGP). Sixth, phosphatidylglycerophosphatase and protein-tyrosine phosphatase dephosphorylates PGP to form phosphatidylglycerol (PG). Last, cardiolipin synthase catalyzes the synthesis of cardiolipin by transferring a phosphatidyl group from a second CDP-diacylglycerol to PG. It requires a divalent metal cation cofactor.

References:
PMID 15057822, PMID 22673903, PMID 15489334, PMID 15632090